Lactobacillus hominis DSM 23910 = CRBIP 24.179 (Tjmoutinho/Lactobacillus): Pantothenate and CoA biosynthesis
Organism: Lactobacillus hominis DSM 23910 = CRBIP 24.179
6 reactions and 3 genes.
The model file names no subsystems; reactions are grouped by the subsystem or pathway that their identifiers have in BiGG, VMH, KEGG or MetaCyc, so a group may be only a fragment of its pathway.

1. ATP:pantothenate 4'-phosphotransferase, EC 2.7.1.33
   ATP + PAN ⇌ ADP + H+ + 4-phosphopantothenate  (cytosol)
   Genes: 1423758_._3_._peg_._513 or 1423758_._3_._peg_._513

2. ATP:pantothenate 4'-phosphotransferase, EC 2.7.1.33
   ATP + N-Pantothenoylcysteine ⇌ ADP + H+ + (R)-4'-Phosphopantothenoyl-L-cysteine  (cytosol)
   Genes: 1423758_._3_._peg_._513

3. ATP:pantothenate 4'-phosphotransferase, EC 2.7.1.33, 2.7.1.34
   ATP + Pantetheine ⇌ ADP + H+ + Phosphopantetheine  (cytosol)
   Genes: 1423758_._3_._peg_._513

4. ATP:pantetheine-4'-phosphate adenylyltransferase, EC 2.7.7.3
   ATP + Phosphopantetheine ⇌ PPi + Dephospho-CoA  (cytosol)
   Genes: 1423758_._3_._peg_._307

5. ATP:dephospho-CoA 3'-phosphotransferase, EC 2.7.1.24
   ATP + Dephospho-CoA → ADP + CoA + H+  (cytosol)
   Genes: 1423758_._3_._peg_._1024

6. CoA:apo-[acyl-carrier-protein] pantetheinephosphotransferase, EC 2.7.8.-, 2.7.8.7
   CoA + apo-ACP → Adenosine 3-5-bisphosphate + ACP  (cytosol)

Genes: 1423758_._3_._peg_._1024, 1423758_._3_._peg_._307, 1423758_._3_._peg_._513